One subsystem of AGORA2 Bacillus cereus VD131, a genome-scale metabolic model of Bacillus cereus VD131, version 2.01: 21 reactions and 30 genes.

reaction | equation | compartment | EC | gene rule | PMID
ATP:2-deoxy-5-hydroxymethylcytidine-5-diphosphate phosphotransferase | 2-Deoxy-5-hydroxymethylcytidine-5-diphosphate + ATP ⇌ 2-Deoxy-5-hydroxymethylcytidine-5-triphosphate + ADP | cytosol | - | WP_000415890.1 | -
Cytosine Deaminase | cytosine + Water + proton → Ammonium + uracil | cytosol | 3.5.4.1 | IIS_RS28300 | -
Pyrimidine-Nucleoside Phosphorylase (Uracil) | hydrogenphosphate + Uridine ⇌ alpha-D-Ribose 1-phosphate + uracil | cytosol | 2.4.2.2, 2.4.2.3 | WP_002093789.1 or IIS_RS26165 or WP_001243091.1 or IIS_RS15000 | -
pyrimidine nucleoside phosphorylase cytosine | cytosine + alpha-D-Ribose 1-phosphate ⇌ Cytidine + hydrogenphosphate | cytosol | 2.4.2.2 | WP_002093789.1 or IIS_RS26165 or IIS_RS15000 or WP_001243091.1 | -
Cytidine Deaminase | Cytidine + Water + proton → Ammonium + Uridine | cytosol | 3.5.4.5 | (IIS_RS15005 or WP_000358537.1 or WP_001086291.1 or IIS_RS27340) or IIS_RS26735 | -
dCTP aminohydrolase (dUMP-forming) | dCTP + 2 Water → dUMP + Ammonium + Diphosphate | cytosol | - | IIS_RS27340 or WP_001086291.1 or WP_000358537.1 or IIS_RS15005 | -
5-Nucleotidase (dUMP) | dUMP + Water → Deoxyuridine + hydrogenphosphate | cytosol | 3.1.3.5, 3.1.3.89 | IIS_RS21125 or IIS_RS26240 | -
NAD dependent dihydoorotic acid dehydrogenase | (S)-dihydroorotate + Nicotinamide adenine dinucleotide → proton + Nicotinamide adenine dinucleotide - reduced + Orotate | cytosol | - | 1053232.3.4118_11.peg or 1053232.3.4119_10.peg | -
Dihydropyrimidinase (5, 6-Dihydrouracil) | 5,6-dihydrouracil + Water → N-carbamoyl-beta-alaninate + proton | cytosol | 3.5.2.2 | IIS_RS16765 or IIS_RS22475 or IIS_RS19190 | -
DUTP Diphosphatase | dUTP + Water → dUMP + proton + Diphosphate | cytosol | 3.6.1.-, 3.6.1.23, 3.6.1.9 | WP_000796245.1 or IIS_RS12870 or IIS_RS06395 or WP_001110145.1 or WP_001279970.1 or IIS_RS19100 or WP_016106929.1 or IIS_RS08220 | -
5-Methylcytosine aminohydrolase | 5-Methylcytosine + Water + proton → Ammonium + Thymine | cytosol | 3.5.4.1 | IIS_RS28300 | -
5, 6-Dihydrothymine:NAD+ Oxidoreductase | proton + Nicotinamide adenine dinucleotide - reduced + Thymine → 5,6-dihydrothymine + Nicotinamide adenine dinucleotide | cytosol | 1.3.1.1 | WP_016108625.1 or IIS_RS20315 | -
Dihydropyrimidinase (Dihydrothymine) | 5,6-dihydrothymine + Water → 3-Ureidoisobutyrate + proton | cytosol | 3.5.2.2 | IIS_RS19190 or IIS_RS22475 or IIS_RS16765 | -
5-Nucleotidase (UMP) | Water + UMP → hydrogenphosphate + Uridine | cytosol | 3.1.3.5 | IIS_RS26240 or IIS_RS21125 | -
5-Nucleotidase (CMP) | CMP + Water → Cytidine + hydrogenphosphate | cytosol | 3.1.3.5, 3.1.3.91 | IIS_RS21125 or IIS_RS26240 | -
5-Nucleotidase (dTMP) | dTMP + Water → hydrogenphosphate + Thymidine | cytosol | 3.1.3.35, 3.1.3.5, 3.1.3.89 | IIS_RS26240 or IIS_RS21125 | -
5, 6-Dihydrouracil:NAD+ Oxidoreductase | 5,6-dihydrouracil + Nicotinamide adenine dinucleotide → proton + Nicotinamide adenine dinucleotide - reduced + uracil | cytosol | 1.3.1.1 | WP_016108625.1 or IIS_RS20315 | -
dCMP deaminase irreversible | dCMP + Water + proton → dUMP + Ammonium | cytosol | - | IIS_RS27465 | -
Deoxycytidine Deaminase | Deoxycytidine + Water + proton → Deoxyuridine + Ammonium | cytosol | 3.5.4.5 | (WP_001086291.1 or WP_000358537.1 or IIS_RS15005 or IIS_RS27340) or IIS_RS26735 | -
5-Nucleotidase (dCMP) | dCMP + Water → Deoxycytidine + hydrogenphosphate | cytosol | 3.1.3.5, 3.1.3.89 | IIS_RS21125 or IIS_RS26240 | -
ATP:Deoxycitidine 5-Phosphotransferase | ATP + Deoxycytidine → ADP + dCMP + proton | cytosol | 2.7.1.74 | WP_001053585.1 | -

Genes: WP_000415890.1, IIS_RS28300, IIS_RS15005, WP_000358537.1, WP_001086291.1, IIS_RS27340, IIS_RS26735, IIS_RS27465, 1053232.3.4118_11.peg, 1053232.3.4119_10.peg, IIS_RS16765, IIS_RS22475, IIS_RS19190, WP_000796245.1, IIS_RS12870, IIS_RS06395, WP_001110145.1, WP_001279970.1, IIS_RS19100, WP_016106929.1, IIS_RS08220, IIS_RS21125, IIS_RS26240, WP_002093789.1, IIS_RS26165, IIS_RS15000, WP_001243091.1, WP_016108625.1, IIS_RS20315, WP_001053585.1

Subsystem: Pyrimidine catabolism